Path2Models BMID000000142645: Biosynthesis of type II polyketide products
Organism: Xanthomonas campestris pv. raphani 756C
1 reaction and 1 gene.
The model assigns no subsystems; reactions are grouped by the KEGG pathway of their KEGG reaction, so a group may be only a fragment of its pathway. Arrows are two-way because the pipeline did not curate directions.

1. FMNH2:NAD+ oxidoreductase (MNXR55427_i), EC 1.5.1.-, 1.5.1.29, 1.5.1.39, 1.5.1.41, 1.5.1.42
   2 H(+) + NADH(2-) + flavin mononucleotide <=> FMNH2 + NAD(+)  (intracellular)
   Genes: XCR_4192
   KEGG R05705